NAD METABOLISM in an organism or community that the file does not name
Subsystem of OCT_reduced_model_CF_WT_P2_Bio141 (LewisLabUCSD/iCHO3K), a genome-scale metabolic model of an organism or community that the file does not name. It holds 18 reactions and 34 genes.

- h2o + NADH => (R)-Nadhx(2-) in the mitochondrion. glyceraldehyde-3-phosphate dehydrogenase (NADH Repair), encoded by Gapdh.
- (R)-Nadhx(2-) => (6s)-6-beta-hydroxy-1,4,5,6-tetrahydronicotinamide-adenine dinucleotide in the mitochondrion. NAD(P)h_x epimerase, encoded by Naxe.
- atp c10h12n5o13p3 + (6s)-6-beta-hydroxy-1,4,5,6-tetrahydronicotinamide-adenine dinucleotide => H+ + NADH + adp c10h12n5o10p2 + phosphate in the mitochondrion. NAD(P)h_x dehydratase, encoded by Naxd.
- h2o + NADPH => (R)-Nadphx in the mitochondrion. glyceraldehyde-3-phosphate dehydrogenase (NADPH Repair), encoded by Gapdh.
- (R)-Nadphx => (S)-Nadphx in the mitochondrion. NAD(P)h_x epimerase, encoded by Naxe.
- atp c10h12n5o13p3 + (S)-Nadphx => H+ + NADPH + adp c10h12n5o10p2 + phosphate in the mitochondrion. NAD(P)h_x dehydratase, encoded by Naxd.
- NAD+ + atp c10h12n5o13p3 => H+ + NADP+ + adp c10h12n5o10p2 in the mitochondrion. NAD kinase, mitochondrial (EC 2.7.1.23), encoded by Nadk2.
- h2o + NADP+ <=> NAD+ + phosphate in the mitochondrion. BiGGRxn72, encoded by Ctdspl2 or Inpp5f or LOC100758638 or Ptpdc1 or Pxylp1 or Sgpp2 or Sacm1l or Fig4 or Plpp6 or LOC107977536 or LOC107977589.
- h2o + NADP+ => NAD+ + phosphate in the cytosol. Acid Phosphatase, encoded by Noct or Acp3.
- NAD+ + protein-l-arginine => H+ + protein-omega-n-(adenosine-5'-diphosphate-d-ribosyl)-l-arginine + nicotinamide in the cytosol. NAD+:Protein-L-Arginine ADP-D-Ribosyltransferase, encoded by Sirt6 or Art4 or Art1 or Art5.
- phosphate + n ribosylnicotinamide c11h15n2o5 <=> H+ + alpha-d-ribose 1-phosphate + nicotinamide in the cytosol. purine-nucleoside phosphorylase (EC 2.4.2, 2.4.2.1), encoded by Pnp.
- H+ + alpha-d-ribose 1-phosphate + nicotinate => phosphate + nicotinate d-ribonucleoside in the cytosol. nucleotide phosphatase (EC 2.4.2.1), encoded by Pnp.
- atp c10h12n5o13p3 + nicotinate d-ribonucleoside => H+ + adp c10h12n5o10p2 + nicotinate d-ribonucleotide in the cytosol. Nicotinate D-Ribonucleoside Kinase (EC 2.7.1.173), no gene assigned.
- atp c10h12n5o13p3 + h2o + 5-phospho-alpha-d-ribose 1-diphosphate + nicotinate <=> diphosphate + phosphate + adp c10h12n5o10p2 + nicotinate d-ribonucleotide in the cytosol. nicotinate phosphoribosyltransferase, encoded by Naprt.
- h2o + nicotinate d-ribonucleotide => phosphate + nicotinate d-ribonucleoside in the cytosol. Nicotinate D-Ribonucleotide Phosphohydrolase (EC 3.1.3.-, 3.1.3.5), encoded by Nt5e or Nt5c2 or Nt5c1a or Nt5c or Nt5c1b or Nt5c3a.
- atp c10h12n5o13p3 + NAD+ => H+ + NADP+ + adp c10h12n5o10p2 in the cytosol. NAD kinase (EC 2.7.1.23), encoded by Nadk.
- atp c10h12n5o13p3 + n ribosylnicotinamide c11h15n2o5 => H+ + adp c10h12n5o10p2 + nmn c11h14n2o8p in the cytosol. ribosylnicotinamide kinase (EC 2.7.1.22), encoded by LOC100751894 or Nmrk2.
- atp c10h12n5o13p3 + H+ + nmn c11h14n2o8p <=> diphosphate + NAD+ in the cytosol. Nicotinamide-Nucleotide Adenylyltransferase, encoded by Nmnat3 or Nmnat2 or Nmnat2.